AGORA2 Escherichia coli 2719100: Folate metabolism
Organism: Escherichia coli 2719100
29 reactions and 33 genes.

1. 4-amino-4-deoxychorismate synthase (ADCS), EC 2.6.1.85
   chorismate + L-glutamine => 4-amino-4-deoxychorismate + L-glutamate  (cytosol)
   Genes: 1116119.3.2378_22.peg or 1116119.3.4137_21.peg

2. 4-aminobenzoate synthase (ADCL), EC 4.1.3.38
   4-amino-4-deoxychorismate => 4-Aminobenzoate + proton + Pyruvate  (cytosol)
   Genes: 1116119.3.1578.peg

3. dihydropteroate synthase (DHPS), EC 2.5.1.15
   2-Amino-4-hydroxy-6-hydroxymethyl-7,8-dihydropteridine + 4-Aminobenzoate => Dihydropteroate + Water  (cytosol)
   Genes: (EC2719100_RS20115 or WP_000764731.1) or WP_000445249.1

4. dihydrofolate synthase (DHFS), EC 6.3.2.12
   ATP + Dihydropteroate + L-glutamate => ADP + 7,8-Dihydrofolate + proton + hydrogenphosphate  (cytosol)
   Genes: 1116119.3.2941_11_19.peg

5. dihydrofolate reductase (DHFOR2), EC 1.5.1.3
   7,8-Dihydrofolate + Nicotinamide adenine dinucleotide phosphate <=> Folate + Nicotinamide adenine dinucleotide phosphate - reduced  (cytosol)
   Genes: EC2719100_RS10890 or (EC2719100_RS16270 or EC2719100_RS01805 or WP_000624375.1)

6. Dihydrofolate Reductase (DHFR), EC 1.5.1.3
   7,8-Dihydrofolate + proton + Nicotinamide adenine dinucleotide phosphate - reduced <=> Nicotinamide adenine dinucleotide phosphate + 5,6,7,8-Tetrahydrofolate  (cytosol)
   Genes: 1116119.3.3237_12.peg or 1116119.3.347_12.peg

7. 5-Formyltetrahydrofolate:L-glutamate N-formiminotransferase (5MTHFGLUNFT)
   5-formyltetrahydrofolate(2-) + L-glutamate <=> proton + N-Formyl-L-glutamate + 5,6,7,8-Tetrahydrofolate  (cytosol)
   Genes: EC2719100_RS24515 or WP_001384268.1

8. TetrahydrofolateL-glutamate gamma-ligase (ADP-forming) (FPGS_tm), EC 6.3.2.17
   ATP + L-glutamate + 5,6,7,8-Tetrahydrofolate => ADP + proton + hydrogenphosphate + Tetrahydrofolyl-[Glu](2)  (cytosol)
   Genes: 1116119.3.2941_11_19.peg

9. Glutamate formiminotransferase (EC 2.1.2.5) @ Glutamate formyltransferase (GLUFORT)
   5-Formiminotetrahydrofolate + L-glutamate <=> N-Formimidoyl-L-glutamate + proton + 5,6,7,8-Tetrahydrofolate  (cytosol)
   Genes: WP_001384268.1 or EC2719100_RS24515

10. Glycine Cleavage System (GLYCL), EC 2.1.2.10
   Glycine + Nicotinamide adenine dinucleotide + 5,6,7,8-Tetrahydrofolate => Carbon dioxide + 5,10-Methylenetetrahydrofolate + Nicotinamide adenine dinucleotide - reduced + Ammonium  (cytosol)
   Genes: WP_001761194.1 or WP_000173474.1 or EC2719100_RS15585

11. methylenetetrahydrofolate reductase NADPH2 (METFR), EC 1.5.1.20
   5-Methyltetrahydrofolate + Nicotinamide adenine dinucleotide phosphate <=> 2 proton + 5,10-Methylenetetrahydrofolate + Nicotinamide adenine dinucleotide phosphate - reduced  (cytosol)
   Genes: EC2719100_RS24195 or WP_000007523.1

12. Methylenetetrahydrofolate Dehydrogenase (NADP) (MTHFD), EC 1.5.1.5
   5,10-Methylenetetrahydrofolate + Nicotinamide adenine dinucleotide phosphate <=> 5,10-Methenyltetrahydrofolate + Nicotinamide adenine dinucleotide phosphate - reduced  (cytosol)
   Genes: EC2719100_RS04495 and EC2719100_RS04495

13. aminomethyltransferase (FOMETR)
   5-formyltetrahydrofolate(2-) + proton <=> Water + 5,10-Methenyltetrahydrofolate  (cytosol)
   Genes: WP_001761194.1 or EC2719100_RS15585 or WP_000173474.1

14. Methenyltetrahydrofolate Cyclohydrolase (MTHFC), EC 3.5.4.9
   Water + 5,10-Methenyltetrahydrofolate <=> 10-Formyltetrahydrofolate + proton  (cytosol)
   Genes: EC2719100_RS04495 and EC2719100_RS04495

15. Folylpolyglutamate Synthetase (10Fthf) (FPGS7), EC 6.3.2.17
   10-Formyltetrahydrofolate + ATP + 4 L-glutamate => 10-formyltetrahydrofolate-[Glu](5) + ADP + 3 Water + proton + hydrogenphosphate  (cytosol)
   Genes: EC2719100_RS14755 and EC2719100_RS14755

16. formyltetrahydrofolate deformylase (FTHFD), EC 3.5.1.10
   10-Formyltetrahydrofolate + Water => Formate + proton + 5,6,7,8-Tetrahydrofolate  (cytosol)
   Genes: EC2719100_RS08710 or WP_000555849.1

17. rxn03005 (THFHL)
   N2-Formyl-N1-(5-phospho-D-ribosyl)glycinamide + 2 proton + 5,6,7,8-Tetrahydrofolate <=> N1-(5-Phospho-D-ribosyl)glycinamide + Water + 5,10-Methenyltetrahydrofolate  (cytosol)
   Genes: WP_000173474.1 or EC2719100_RS15585 or WP_001761194.1

18. dihydropteroate synthase (FOLD3), EC 2.5.1.15
   2-Amino-4-hydroxy-6-hydroxymethyl-7,8-dihydropteridine diphosphate + 4-Aminobenzoate => Dihydropteroate + Diphosphate  (cytosol)
   Genes: 1116119.3.4023.peg

19. alkaline phosphatase (Dihydroneopterin) (AKP1), EC 3.1.3.1
   7,8-dihydroneopterin 3-triphosphate(4-) + 3 Water => Dihydroneopterin + 2 proton + 3 hydrogenphosphate  (cytosol)

20. dihydroneopterin aldolase (DHNPA), EC 4.1.2.25
   Dihydroneopterin => 2-Amino-4-hydroxy-6-hydroxymethyl-7,8-dihydropteridine + glycolaldehyde  (cytosol)
   Genes: 1116119.3.3892_7.peg

21. 2-amino-4-hydroxy-6-hydroxymethyldihydropteridine diphosphokinase (HPPK), EC 2.7.6.3
   2-Amino-4-hydroxy-6-hydroxymethyl-7,8-dihydropteridine + ATP => 2-Amino-4-hydroxy-6-hydroxymethyl-7,8-dihydropteridine diphosphate + AMP + proton  (cytosol)
   Genes: 1116119.3.442.peg

22. Meso-diaminopimelate D-dehydrogenase (DAPMDH), EC 1.4.1.16
   meso-2,6-Diaminoheptanedioate + Water + Nicotinamide adenine dinucleotide phosphate <=> proton + L-2-Amino-6-oxopimelate + Nicotinamide adenine dinucleotide phosphate - reduced + Ammonium  (cytosol)
   Genes: 1116119.3.3613.peg

23. Dihydroneopterin triphosphate pyrophosphatase (DNTPPA), EC 3.6.1.-
   7,8-dihydroneopterin 3-triphosphate(4-) + Water => Dihydroneopterin monophosphate + proton + Diphosphate  (cytosol)

24. Dihydroneopterin monophosphate dephosphorylase (DNMPPA), EC 3.6.1.-
   Dihydroneopterin monophosphate + Water => Dihydroneopterin + hydrogenphosphate  (cytosol)

25. 5-Formethyltetrahydrofolate Cyclo-Ligase (FTHFCL), EC 6.3.3.2
   5-formyltetrahydrofolate(2-) + ATP => ADP + 5,10-Methenyltetrahydrofolate + hydrogenphosphate  (cytosol)
   Genes: WP_000192742.1 or EC2719100_RS18570

26. GTP 7, 8-8, 9-Dihydrolase (r0120), EC 3.5.4.16
   GTP + Water => Formamidopyrimidine nucleoside triphosphate  (cytosol)
   Genes: EC2719100_RS13840 or (EC2719100_RS22530 or WP_001065695.1)

27. Formamidopyrimidine Nucleoside Triphosphate 7, 8-8, 9-Dihydrolase (r0775), EC 3.5.4.16
   Formamidopyrimidine nucleoside triphosphate + Water => 2,5-Diaminopyrimidine nucleoside triphosphate + Formate + proton  (cytosol)
   Genes: EC2719100_RS13840 or (WP_001065695.1 or EC2719100_RS22530)

28. GTP 7, 8-8, 9-Dihydrolase (r0777), EC 3.5.4.16
   2,5-Diaminopyrimidine nucleoside triphosphate => 2,5-Diamino-6-(5-triphosphoryl-3,4-trihydroxy-2-oxopentyl)- amino-4-oxopyrimidine  (cytosol)
   Genes: EC2719100_RS13840 or (EC2719100_RS22530 or WP_001065695.1)

29. 2-Amino-4-Hydroxy-6- (Erythro-1, 2, 3-Trihydroxypropyl) Dihydropteridine Triphosphate 7, 8-8, 9-Dihydrolase (r0708), EC 3.5.4.16
   7,8-dihydroneopterin 3-triphosphate(4-) + Water => 2,5-Diamino-6-(5-triphosphoryl-3,4-trihydroxy-2-oxopentyl)- amino-4-oxopyrimidine  (cytosol)
   Genes: EC2719100_RS13840 or (EC2719100_RS22530 or WP_001065695.1)

Genes: EC2719100_RS24515, WP_001384268.1, 1116119.3.1578.peg, 1116119.3.2378_22.peg, 1116119.3.4137_21.peg, 1116119.3.3613.peg, EC2719100_RS10890, EC2719100_RS16270, EC2719100_RS01805, WP_000624375.1, 1116119.3.3237_12.peg, 1116119.3.347_12.peg, 1116119.3.2941_11_19.peg, 1116119.3.3892_7.peg, EC2719100_RS20115, WP_000764731.1, WP_000445249.1, 1116119.3.4023.peg, WP_001761194.1, EC2719100_RS15585, WP_000173474.1, EC2719100_RS14755, WP_000192742.1, EC2719100_RS18570, EC2719100_RS08710, WP_000555849.1, 1116119.3.442.peg, EC2719100_RS24195, WP_000007523.1, EC2719100_RS04495, EC2719100_RS13840, EC2719100_RS22530, WP_001065695.1